BIFIDOSHUNT2 in an organism or community that the file does not name
Subsystem of azospira_genomic (mishakula-group/community_sampling), a genome-scale metabolic model of an organism or community that the file does not name. It holds 67 reactions and 15 genes.
The model file names no subsystems; reactions are grouped by the subsystem or pathway that their identifiers have in BiGG, VMH, KEGG or MetaCyc, so a group may be only a fragment of its pathway.

1. 2-phospho-D-glycerate hydro-lyase (phosphoenolpyruvate-forming) (oryzae_ENO_oryzae_c), EC 4.2.1.11
   2-Phospho-D-glycerate0 [oryzae_c] + 0.01 oryzae_ENO_oryzae_c upper bound [fraction_reaction] ⇌ H2O0 [oryzae_c] + Phosphoenolpyruvate0 [oryzae_c] + 0.01 oryzae_ENO_oryzae_c lower bound [fraction_reaction]
   Genes: oryzae_NC_016616_1_2471841_2473121

2. 2,3-bisphospho-D-glycerate 2-phosphohydrolase (oryzae_rxn01104_oryzae_c0_oryzae_c), EC 5.4.2.11, 3.1.3.13
   H2O0 [oryzae_c] + DPG0 [oryzae_c] + 0.01 oryzae_rxn01104_oryzae_c0_oryzae_c upper bound [fraction_reaction] → Phosphate0 [oryzae_c] + 2 H+0 [oryzae_c] + 3-Phosphoglycerate0 [oryzae_c]

3. ATP:3-phospho-D-glycerate 1-phosphotransferase (oryzae_PGK_oryzae_c), EC 2.7.2.3
   ATP0 [oryzae_c] + 3-Phosphoglycerate0 [oryzae_c] + 0.01 oryzae_PGK_oryzae_c upper bound [fraction_reaction] ⇌ ADP0 [oryzae_c] + 1,3-Bisphospho-D-glycerate0 [oryzae_c] + 0.01 oryzae_PGK_oryzae_c lower bound [fraction_reaction]
   Genes: oryzae_NC_016616_1_1625374_1624199

4. D-glyceraldehyde-3-phosphate:NAD+ oxidoreductase (phosphorylating) (oryzae_GAPD_oryzae_c), EC 1.2.1.12
   Phosphate0 [oryzae_c] + NAD0 [oryzae_c] + Glyceraldehyde3-phosphate0 [oryzae_c] + 0.01 oryzae_GAPD_oryzae_c upper bound [fraction_reaction] ⇌ H+0 [oryzae_c] + NADH0 [oryzae_c] + 1,3-Bisphospho-D-glycerate0 [oryzae_c] + 0.01 oryzae_GAPD_oryzae_c lower bound [fraction_reaction]
   Genes: oryzae_NC_016616_1_1626455_1625463 or oryzae_NC_016616_1_1628472_1627462

5. ATP:pyruvate 2-O-phosphotransferase (oryzae_PYK_oryzae_c), EC 2.7.1.40
   H+0 [oryzae_c] + ADP0 [oryzae_c] + Phosphoenolpyruvate0 [oryzae_c] + 0.01 oryzae_PYK_oryzae_c lower bound [fraction_reaction] → Pyruvate0 [oryzae_c] + ATP0 [oryzae_c]
   Genes: NC_016616_1_50827_49415

6. ATP:D-glucose 6-phosphotransferase (oryzae_HEX1_oryzae_c), EC 2.7.1.1, 2.7.1.2
   D-Glucose0 [oryzae_c] + ATP0 [oryzae_c] + 0.01 oryzae_HEX1_oryzae_c upper bound [fraction_reaction] → H+0 [oryzae_c] + ADP0 [oryzae_c] + D-glucose-6-phosphate0 [oryzae_c]

7. ATP:acetate phosphotransferase (oryzae_ACKr_oryzae_c), EC 2.7.2.1
   ATP0 [oryzae_c] + Acetate0 [oryzae_c] + 0.01 oryzae_ACKr_oryzae_c upper bound [fraction_reaction] ⇌ ADP0 [oryzae_c] + Acetylphosphate0 [oryzae_c] + 0.01 oryzae_ACKr_oryzae_c lower bound [fraction_reaction]
   Genes: oryzae_NC_016616_1_3245257_3246423

8. D-glucose-6-phosphate aldose-ketose-isomerase (oryzae_rxn00558_oryzae_c0_oryzae_c), EC 5.3.1.9
   D-glucose-6-phosphate0 [oryzae_c] + 0.01 oryzae_rxn00558_oryzae_c0_oryzae_c upper bound [fraction_reaction] ⇌ D-fructose-6-phosphate0 [oryzae_c] + 0.01 oryzae_rxn00558_oryzae_c0_oryzae_c lower bound [fraction_reaction]
   Genes: oryzae_NC_016616_1_1297474_1299084

9. D-Fructose 6-phosphate:D-glyceraldehyde-3-phosphate glycolaldehyde transferase (oryzae_rxn00785_oryzae_c0_oryzae_c), EC 2.2.1.1
   D-fructose-6-phosphate0 [oryzae_c] + Glyceraldehyde3-phosphate0 [oryzae_c] + 0.01 oryzae_rxn00785_oryzae_c0_oryzae_c upper bound [fraction_reaction] ⇌ D-Xylulose5-phosphate0 [oryzae_c] + D-Erythrose4-phosphate0 [oryzae_c] + 0.01 oryzae_rxn00785_oryzae_c0_oryzae_c lower bound [fraction_reaction]
   Genes: oryzae_NC_016616_1_1630498_1628540

10. sedoheptulose-7-phosphate:D-glyceraldehyde-3-phosphate glyceronetransferase (oryzae_rxn01333_oryzae_c0_oryzae_c), EC 2.2.1.2
   Glyceraldehyde3-phosphate0 [oryzae_c] + Sedoheptulose7-phosphate0 [oryzae_c] + 0.01 oryzae_rxn01333_oryzae_c0_oryzae_c upper bound [fraction_reaction] ⇌ D-fructose-6-phosphate0 [oryzae_c] + D-Erythrose4-phosphate0 [oryzae_c] + 0.01 oryzae_rxn01333_oryzae_c0_oryzae_c lower bound [fraction_reaction]

11. beta-D-Glucose 6-phosphate ketol-isomerase (oryzae_rxn02380_oryzae_c0_oryzae_c), EC 5.3.1.9
   beta-D-Glucose 6-phosphate0 [oryzae_c] + 0.01 oryzae_rxn02380_oryzae_c0_oryzae_c upper bound [fraction_reaction] ⇌ D-fructose-6-phosphate0 [oryzae_c] + 0.01 oryzae_rxn02380_oryzae_c0_oryzae_c lower bound [fraction_reaction]
   Genes: oryzae_NC_016616_1_1297474_1299084

12. beta-D-Fructose 6-phosphate:D-glyceraldehyde-3-phosphate glycolaldehyde transferase (oryzae_rxn15271_oryzae_c0_oryzae_c), EC 2.2.1.1
   Glyceraldehyde3-phosphate0 [oryzae_c] + beta-D-Fructose 6-phosphate0 [oryzae_c] + 0.01 oryzae_rxn15271_oryzae_c0_oryzae_c upper bound [fraction_reaction] ⇌ D-Xylulose5-phosphate0 [oryzae_c] + D-Erythrose4-phosphate0 [oryzae_c] + 0.01 oryzae_rxn15271_oryzae_c0_oryzae_c lower bound [fraction_reaction]
   Genes: oryzae_NC_016616_1_1630498_1628540

13. D-Ribulose-5-phosphate 3-epimerase (oryzae_RPE_oryzae_c), EC 5.1.3.1
   D-Ribulose5-phosphate0 [oryzae_c] + 0.01 oryzae_RPE_oryzae_c upper bound [fraction_reaction] ⇌ D-Xylulose5-phosphate0 [oryzae_c] + 0.01 oryzae_RPE_oryzae_c lower bound [fraction_reaction]
   Genes: oryzae_NC_016616_1_220543_219851

14. D-Xylulose 5-phosphate D-glyceraldehyde-3-phosphate-lyase (adding phosphate; acetyl-phosphate-forming) (oryzae_rxn01187_oryzae_c0_oryzae_c), EC 4.1.2.9
   Phosphate0 [oryzae_c] + D-Xylulose5-phosphate0 [oryzae_c] + 0.01 oryzae_rxn01187_oryzae_c0_oryzae_c upper bound [fraction_reaction] → H2O0 [oryzae_c] + Acetylphosphate0 [oryzae_c] + Glyceraldehyde3-phosphate0 [oryzae_c]
   Genes: oryzae_NC_016616_1_427752_430100

15. Sedoheptulose-7-phosphate:D-glyceraldehyde-3-phosphate glycolaldehyde transferase (oryzae_rxn01200_oryzae_c0_oryzae_c), EC 2.2.1.1
   Glyceraldehyde3-phosphate0 [oryzae_c] + Sedoheptulose7-phosphate0 [oryzae_c] + 0.01 oryzae_rxn01200_oryzae_c0_oryzae_c upper bound [fraction_reaction] ⇌ ribose-5-phosphate0 [oryzae_c] + D-Xylulose5-phosphate0 [oryzae_c] + 0.01 oryzae_rxn01200_oryzae_c0_oryzae_c lower bound [fraction_reaction]
   Genes: oryzae_NC_016616_1_1630498_1628540

16. D-ribose-5-phosphate aldose-ketose-isomerase (oryzae_rxn00777_oryzae_c0_oryzae_c), EC 5.3.1.6
   ribose-5-phosphate0 [oryzae_c] + 0.01 oryzae_rxn00777_oryzae_c0_oryzae_c upper bound [fraction_reaction] ⇌ D-Ribulose5-phosphate0 [oryzae_c] + 0.01 oryzae_rxn00777_oryzae_c0_oryzae_c lower bound [fraction_reaction]
   Genes: oryzae_NC_016616_1_1646902_1646237

17. D-ribose-5-phosphate aldose-ketose-isomerase (oryzae_rxn15114_oryzae_c0_oryzae_c), EC 5.3.1.6
   alpha-D-Ribose 5-phosphate0 [oryzae_c] + 0.01 oryzae_rxn15114_oryzae_c0_oryzae_c upper bound [fraction_reaction] ⇌ D-Ribulose5-phosphate0 [oryzae_c] + 0.01 oryzae_rxn15114_oryzae_c0_oryzae_c lower bound [fraction_reaction]
   Genes: oryzae_NC_016616_1_1646902_1646237

18. sedoheptulose-7-phosphate:D-glyceraldehyde-3-phosphate glycolaldehydetransferase (oryzae_rxn04443_oryzae_c0_oryzae_c), EC 2.2.1.1
   ribose-5-phosphate0 [oryzae_c] + Aminofructose 6-phosphate0 [oryzae_c] + 0.01 oryzae_rxn04443_oryzae_c0_oryzae_c upper bound [fraction_reaction] ⇌ Sedoheptulose7-phosphate0 [oryzae_c] + Iminoerythrose 4-phosphate0 [oryzae_c] + 0.01 oryzae_rxn04443_oryzae_c0_oryzae_c lower bound [fraction_reaction]
   Genes: oryzae_NC_016616_1_1630498_1628540

19. sedoheptulose-7-phosphate:D-glyceraldehyde-3-phosphate glycolaldehydetransferase (oryzae_rxn15630_oryzae_c0_oryzae_c), EC 2.2.1.1
   Aminofructose 6-phosphate0 [oryzae_c] + alpha-D-Ribose 5-phosphate0 [oryzae_c] + 0.01 oryzae_rxn15630_oryzae_c0_oryzae_c upper bound [fraction_reaction] ⇌ Sedoheptulose7-phosphate0 [oryzae_c] + Iminoerythrose 4-phosphate0 [oryzae_c] + 0.01 oryzae_rxn15630_oryzae_c0_oryzae_c lower bound [fraction_reaction]
   Genes: oryzae_NC_016616_1_1630498_1628540

20. D-Sedoheptulose-7-phosphate:thiamin diphosphate glycolaldehydetransferase (oryzae_rxn04678_oryzae_c0_oryzae_c), EC 2.2.1.1
   TPP0 [oryzae_c] + Sedoheptulose7-phosphate0 [oryzae_c] + 0.01 oryzae_rxn04678_oryzae_c0_oryzae_c upper bound [fraction_reaction] ⇌ ribose-5-phosphate0 [oryzae_c] + 2-(1,2-Dihydroxyethyl)-TPP0 [oryzae_c] + 0.01 oryzae_rxn04678_oryzae_c0_oryzae_c lower bound [fraction_reaction]
   Genes: oryzae_NC_016616_1_1630498_1628540

21. D-xylulose-5-phosphate:thiamin diphosphate glycolaldehydetransferase (oryzae_rxn04676_oryzae_c0_oryzae_c), EC 2.2.1.1
   TPP0 [oryzae_c] + D-Xylulose5-phosphate0 [oryzae_c] + 0.01 oryzae_rxn04676_oryzae_c0_oryzae_c upper bound [fraction_reaction] ⇌ Glyceraldehyde3-phosphate0 [oryzae_c] + 2-(1,2-Dihydroxyethyl)-TPP0 [oryzae_c] + 0.01 oryzae_rxn04676_oryzae_c0_oryzae_c lower bound [fraction_reaction]
   Genes: oryzae_NC_016616_1_1630498_1628540

22. D-Sedoheptulose-7-phosphate:thiamin diphosphate glycolaldehydetransferase (oryzae_rxn15640_oryzae_c0_oryzae_c), EC 2.2.1.1
   TPP0 [oryzae_c] + Sedoheptulose7-phosphate0 [oryzae_c] + 0.01 oryzae_rxn15640_oryzae_c0_oryzae_c upper bound [fraction_reaction] ⇌ 2-(1,2-Dihydroxyethyl)-TPP0 [oryzae_c] + alpha-D-Ribose 5-phosphate0 [oryzae_c] + 0.01 oryzae_rxn15640_oryzae_c0_oryzae_c lower bound [fraction_reaction]
   Genes: oryzae_NC_016616_1_1630498_1628540

23. Sedoheptulose-7-phosphate:D-glyceraldehyde-3-phosphate glycolaldehyde transferase (oryzae_rxn15228_oryzae_c0_oryzae_c), EC 2.2.1.1
   Glyceraldehyde3-phosphate0 [oryzae_c] + Sedoheptulose7-phosphate0 [oryzae_c] + 0.01 oryzae_rxn15228_oryzae_c0_oryzae_c upper bound [fraction_reaction] ⇌ D-Xylulose5-phosphate0 [oryzae_c] + alpha-D-Ribose 5-phosphate0 [oryzae_c] + 0.01 oryzae_rxn15228_oryzae_c0_oryzae_c lower bound [fraction_reaction]
   Genes: oryzae_NC_016616_1_1630498_1628540

24. 3-Phospho-D-erythronate hydro-lyase (oryzae_rxn02936_oryzae_c0_oryzae_c), EC 4.2.1.11
   3-Phospho-D-erythronate0 [oryzae_c] + 0.01 oryzae_rxn02936_oryzae_c0_oryzae_c upper bound [fraction_reaction] ⇌ H2O0 [oryzae_c] + Phosphoenol-4-deoxy-3-tetrulosonate0 [oryzae_c] + 0.01 oryzae_rxn02936_oryzae_c0_oryzae_c lower bound [fraction_reaction]
   Genes: oryzae_NC_016616_1_2471841_2473121

25. alpha-D-Glucose 6-phosphate ketol-isomerase (oryzae_rxn01977_oryzae_c0_oryzae_c), EC 5.3.1.9
   D-glucose-6-phosphate0 [oryzae_c] + 0.01 oryzae_rxn01977_oryzae_c0_oryzae_c upper bound [fraction_reaction] ⇌ beta-D-Glucose 6-phosphate0 [oryzae_c] + 0.01 oryzae_rxn01977_oryzae_c0_oryzae_c lower bound [fraction_reaction]
   Genes: oryzae_NC_016616_1_1297474_1299084

26. GTP:pyruvate 2-O-phosphotransferase (oryzae_GTPOPm_oryzae_c), EC 2.7.1.40
   H+0 [oryzae_c] + Phosphoenolpyruvate0 [oryzae_c] + GDP0 [oryzae_c] + 0.01 oryzae_GTPOPm_oryzae_c lower bound [fraction_reaction] → Pyruvate0 [oryzae_c] + GTP0 [oryzae_c]
   Genes: NC_016616_1_50827_49415

27. (S)-Lactate:NAD+ oxidoreductase (oryzae_LDH_L_oryzae_c), EC 1.1.1.27
   NAD0 [oryzae_c] + L-Lactate0 [oryzae_c] + 0.01 oryzae_LDH_L_oryzae_c upper bound [fraction_reaction] ⇌ H+0 [oryzae_c] + Pyruvate0 [oryzae_c] + NADH0 [oryzae_c] + 0.01 oryzae_LDH_L_oryzae_c lower bound [fraction_reaction]
   Genes: oryzae_NC_016616_1_124745_123468 or oryzae_NC_016616_1_1660091_1660810 or oryzae_NC_016616_1_1660882_1662288

28. CTP:pyruvate 2-O-phosphotransferase (oryzae_PYK4_oryzae_c), EC 2.7.1.40
   H+0 [oryzae_c] + Phosphoenolpyruvate0 [oryzae_c] + CDP0 [oryzae_c] + 0.01 oryzae_PYK4_oryzae_c lower bound [fraction_reaction] → Pyruvate0 [oryzae_c] + CTP0 [oryzae_c]
   Genes: NC_016616_1_50827_49415

29. UTP:pyruvate 2-O-phosphotransferase (oryzae_PYK2_oryzae_c), EC 2.7.1.40
   H+0 [oryzae_c] + UDP0 [oryzae_c] + Phosphoenolpyruvate0 [oryzae_c] + 0.01 oryzae_PYK2_oryzae_c lower bound [fraction_reaction] → Pyruvate0 [oryzae_c] + UTP0 [oryzae_c]
   Genes: NC_016616_1_50827_49415

30. ITP:pyruvate 2-O-phosphotransferase (oryzae_PYK5_oryzae_c), EC 2.7.1.40
   H+0 [oryzae_c] + Phosphoenolpyruvate0 [oryzae_c] + IDP0 [oryzae_c] + 0.01 oryzae_PYK5_oryzae_c lower bound [fraction_reaction] → Pyruvate0 [oryzae_c] + ITP0 [oryzae_c]
   Genes: NC_016616_1_50827_49415

31. ITP:D-glucose 6-phosphotransferase (oryzae_r0354_oryzae_c), EC 2.7.1.1, 2.7.1.2
   D-Glucose0 [oryzae_c] + ITP0 [oryzae_c] + 0.01 oryzae_r0354_oryzae_c upper bound [fraction_reaction] → H+0 [oryzae_c] + D-glucose-6-phosphate0 [oryzae_c] + IDP0 [oryzae_c]

32. dATP:pyruvate 2-O-phosphotransferase (oryzae_DAPOP_oryzae_c), EC 2.7.1.40
   H+0 [oryzae_c] + Phosphoenolpyruvate0 [oryzae_c] + dADP0 [oryzae_c] + 0.01 oryzae_DAPOP_oryzae_c lower bound [fraction_reaction] → Pyruvate0 [oryzae_c] + dATP0 [oryzae_c]
   Genes: NC_016616_1_50827_49415

33. dATP:D-glucose 6-phosphotransferase (oryzae_r0355_oryzae_c), EC 2.7.1.1, 2.7.1.2
   D-Glucose0 [oryzae_c] + dATP0 [oryzae_c] + 0.01 oryzae_r0355_oryzae_c upper bound [fraction_reaction] → H+0 [oryzae_c] + D-glucose-6-phosphate0 [oryzae_c] + dADP0 [oryzae_c]

34. dGTP:pyruvate 2-O-phosphotransferase (oryzae_AGPOP_oryzae_c), EC 2.7.1.40
   H+0 [oryzae_c] + Phosphoenolpyruvate0 [oryzae_c] + dGDP0 [oryzae_c] + 0.01 oryzae_AGPOP_oryzae_c lower bound [fraction_reaction] → Pyruvate0 [oryzae_c] + dGTP0 [oryzae_c]
   Genes: NC_016616_1_50827_49415

35. NTP:pyruvate O2-phosphotransferase (oryzae_rxn01667_oryzae_c0_oryzae_c), EC 2.7.1.40
   H+0 [oryzae_c] + Phosphoenolpyruvate0 [oryzae_c] + NDP0 [oryzae_c] + 0.01 oryzae_rxn01667_oryzae_c0_oryzae_c lower bound [fraction_reaction] → Pyruvate0 [oryzae_c] + NTP0 [oryzae_c]
   Genes: NC_016616_1_50827_49415

36. 3-Mercaptolactate:NAD+ oxidoreductase (oryzae_rxn02228_oryzae_c0_oryzae_c), EC 1.1.1.27
   NAD0 [oryzae_c] + 3-Mercaptolactate0 [oryzae_c] + 0.01 oryzae_rxn02228_oryzae_c0_oryzae_c upper bound [fraction_reaction] ⇌ H+0 [oryzae_c] + NADH0 [oryzae_c] + Mercaptopyruvate0 [oryzae_c] + 0.01 oryzae_rxn02228_oryzae_c0_oryzae_c lower bound [fraction_reaction]
   Genes: oryzae_NC_016616_1_124745_123468 or oryzae_NC_016616_1_1660091_1660810 or oryzae_NC_016616_1_1660882_1662288

37. dATP:D-fructose 6-phosphotransferase (oryzae_rxn00842_oryzae_c0_oryzae_c), EC 2.7.1.1, 2.7.1.2
   D-Fructose0 [oryzae_c] + dATP0 [oryzae_c] + 0.01 oryzae_rxn00842_oryzae_c0_oryzae_c upper bound [fraction_reaction] → H+0 [oryzae_c] + D-fructose-6-phosphate0 [oryzae_c] + dADP0 [oryzae_c]

38. dATP:D-mannose 6-phosphotransferase (oryzae_r0361_oryzae_c), EC 2.7.1.1, 2.7.1.2
   dATP0 [oryzae_c] + D-Mannose0 [oryzae_c] + 0.01 oryzae_r0361_oryzae_c upper bound [fraction_reaction] → H+0 [oryzae_c] + D-mannose-6-phosphate0 [oryzae_c] + dADP0 [oryzae_c]

39. dATP:D-glucosamine 6-phosphotransferase (oryzae_r0364_oryzae_c), EC 2.7.1.1, 2.7.1.2
   dATP0 [oryzae_c] + GLUM0 [oryzae_c] + 0.01 oryzae_r0364_oryzae_c upper bound [fraction_reaction] → H+0 [oryzae_c] + D-Glucosamine phosphate0 [oryzae_c] + dADP0 [oryzae_c]

40. dATP:D-glucose 6-phosphotransferase (oryzae_rxn15148_oryzae_c0_oryzae_c), EC 2.7.1.1, 2.7.1.2
   dATP0 [oryzae_c] + alpha-D-Glucose0 [oryzae_c] + 0.01 oryzae_rxn15148_oryzae_c0_oryzae_c upper bound [fraction_reaction] → H+0 [oryzae_c] + dADP0 [oryzae_c] + alpha-D-Glucose 6-phosphate0 [oryzae_c]

41. alpha-D-Glucose 6-phosphate ketol-isomerase (oryzae_rxn15364_oryzae_c0_oryzae_c), EC 5.3.1.9
   alpha-D-Glucose 6-phosphate0 [oryzae_c] + 0.01 oryzae_rxn15364_oryzae_c0_oryzae_c upper bound [fraction_reaction] ⇌ beta-D-Fructose 6-phosphate0 [oryzae_c] + 0.01 oryzae_rxn15364_oryzae_c0_oryzae_c lower bound [fraction_reaction]
   Genes: oryzae_NC_016616_1_1297474_1299084

42. dATP:D-glucose 6-phosphotransferase (oryzae_rxn15149_oryzae_c0_oryzae_c), EC 2.7.1.1, 2.7.1.2
   dATP0 [oryzae_c] + beta-D-Glucose0 [oryzae_c] + 0.01 oryzae_rxn15149_oryzae_c0_oryzae_c upper bound [fraction_reaction] → H+0 [oryzae_c] + dADP0 [oryzae_c] + beta-D-Glucose 6-phosphate0 [oryzae_c]

43. dATP:D-fructose 6-phosphotransferase (oryzae_rxn15150_oryzae_c0_oryzae_c), EC 2.7.1.1, 2.7.1.2
   D-Fructose0 [oryzae_c] + dATP0 [oryzae_c] + 0.01 oryzae_rxn15150_oryzae_c0_oryzae_c upper bound [fraction_reaction] → H+0 [oryzae_c] + dADP0 [oryzae_c] + beta-D-Fructose 6-phosphate0 [oryzae_c]

44. dATP:D-mannose 6-phosphotransferase (oryzae_rxn15180_oryzae_c0_oryzae_c), EC 2.7.1.1, 2.7.1.2
   dATP0 [oryzae_c] + alpha-D-Mannose0 [oryzae_c] + 0.01 oryzae_rxn15180_oryzae_c0_oryzae_c upper bound [fraction_reaction] → H+0 [oryzae_c] + D-mannose-6-phosphate0 [oryzae_c] + dADP0 [oryzae_c]

45. dATP:D-mannose 6-phosphotransferase (oryzae_rxn15181_oryzae_c0_oryzae_c), EC 2.7.1.1, 2.7.1.2
   dATP0 [oryzae_c] + beta-D-Mannose0 [oryzae_c] + 0.01 oryzae_rxn15181_oryzae_c0_oryzae_c upper bound [fraction_reaction] → H+0 [oryzae_c] + D-mannose-6-phosphate0 [oryzae_c] + dADP0 [oryzae_c]

46. dATP:D-glucosamine 6-phosphotransferase (oryzae_rxn15288_oryzae_c0_oryzae_c), EC 2.7.1.1, 2.7.1.2
   dATP0 [oryzae_c] + beta-D-Glucosamine0 [oryzae_c] + 0.01 oryzae_rxn15288_oryzae_c0_oryzae_c upper bound [fraction_reaction] → H+0 [oryzae_c] + D-Glucosamine phosphate0 [oryzae_c] + dADP0 [oryzae_c]

47. ITP:D-fructose 6-phosphotransferase (oryzae_rxn00635_oryzae_c0_oryzae_c), EC 2.7.1.1, 2.7.1.2
   ITP0 [oryzae_c] + D-Fructose0 [oryzae_c] + 0.01 oryzae_rxn00635_oryzae_c0_oryzae_c upper bound [fraction_reaction] → H+0 [oryzae_c] + IDP0 [oryzae_c] + D-fructose-6-phosphate0 [oryzae_c]

48. ITP:D-mannose 6-phosphotransferase (oryzae_r0360_oryzae_c), EC 2.7.1.1, 2.7.1.2
   ITP0 [oryzae_c] + D-Mannose0 [oryzae_c] + 0.01 oryzae_r0360_oryzae_c upper bound [fraction_reaction] → H+0 [oryzae_c] + IDP0 [oryzae_c] + D-mannose-6-phosphate0 [oryzae_c]

49. ITP:D-glucosamine 6-phosphotransferase (oryzae_r0363_oryzae_c), EC 2.7.1.1, 2.7.1.2
   ITP0 [oryzae_c] + GLUM0 [oryzae_c] + 0.01 oryzae_r0363_oryzae_c upper bound [fraction_reaction] → H+0 [oryzae_c] + IDP0 [oryzae_c] + D-Glucosamine phosphate0 [oryzae_c]

50. ITP:D-glucose 6-phosphotransferase (oryzae_rxn15058_oryzae_c0_oryzae_c), EC 2.7.1.1, 2.7.1.2
   ITP0 [oryzae_c] + alpha-D-Glucose0 [oryzae_c] + 0.01 oryzae_rxn15058_oryzae_c0_oryzae_c upper bound [fraction_reaction] → H+0 [oryzae_c] + IDP0 [oryzae_c] + alpha-D-Glucose 6-phosphate0 [oryzae_c]

51. ITP:D-glucose 6-phosphotransferase (oryzae_rxn15059_oryzae_c0_oryzae_c), EC 2.7.1.1, 2.7.1.2
   ITP0 [oryzae_c] + beta-D-Glucose0 [oryzae_c] + 0.01 oryzae_rxn15059_oryzae_c0_oryzae_c upper bound [fraction_reaction] → H+0 [oryzae_c] + IDP0 [oryzae_c] + beta-D-Glucose 6-phosphate0 [oryzae_c]

52. ITP:D-fructose 6-phosphotransferase (oryzae_rxn15084_oryzae_c0_oryzae_c), EC 2.7.1.1, 2.7.1.2
   ITP0 [oryzae_c] + D-Fructose0 [oryzae_c] + 0.01 oryzae_rxn15084_oryzae_c0_oryzae_c upper bound [fraction_reaction] → H+0 [oryzae_c] + IDP0 [oryzae_c] + beta-D-Fructose 6-phosphate0 [oryzae_c]

53. ITP:D-mannose 6-phosphotransferase (oryzae_rxn15175_oryzae_c0_oryzae_c), EC 2.7.1.1, 2.7.1.2
   ITP0 [oryzae_c] + alpha-D-Mannose0 [oryzae_c] + 0.01 oryzae_rxn15175_oryzae_c0_oryzae_c upper bound [fraction_reaction] → H+0 [oryzae_c] + IDP0 [oryzae_c] + D-mannose-6-phosphate0 [oryzae_c]

54. ITP:D-mannose 6-phosphotransferase (oryzae_rxn15176_oryzae_c0_oryzae_c), EC 2.7.1.1, 2.7.1.2
   ITP0 [oryzae_c] + beta-D-Mannose0 [oryzae_c] + 0.01 oryzae_rxn15176_oryzae_c0_oryzae_c upper bound [fraction_reaction] → H+0 [oryzae_c] + IDP0 [oryzae_c] + D-mannose-6-phosphate0 [oryzae_c]

55. ITP:D-glucosamine 6-phosphotransferase (oryzae_rxn15287_oryzae_c0_oryzae_c), EC 2.7.1.1, 2.7.1.2
   ITP0 [oryzae_c] + beta-D-Glucosamine0 [oryzae_c] + 0.01 oryzae_rxn15287_oryzae_c0_oryzae_c upper bound [fraction_reaction] → H+0 [oryzae_c] + IDP0 [oryzae_c] + D-Glucosamine phosphate0 [oryzae_c]

56. ATP:D-fructose 6-phosphotransferase (oryzae_rxn00547_oryzae_c0_oryzae_c), EC 2.7.1.4
   ATP0 [oryzae_c] + D-Fructose0 [oryzae_c] + 0.01 oryzae_rxn00547_oryzae_c0_oryzae_c upper bound [fraction_reaction] → H+0 [oryzae_c] + ADP0 [oryzae_c] + D-fructose-6-phosphate0 [oryzae_c]

57. ATP:D-mannose 6-phosphotransferase (oryzae_AM6PTh_oryzae_c), EC 2.7.1.7
   ATP0 [oryzae_c] + D-Mannose0 [oryzae_c] + 0.01 oryzae_AM6PTh_oryzae_c upper bound [fraction_reaction] → H+0 [oryzae_c] + ADP0 [oryzae_c] + D-mannose-6-phosphate0 [oryzae_c]

58. ATP:beta-D-glucose 6-phosphotransferase (oryzae_rxn01169_oryzae_c0_oryzae_c), EC 2.7.1.1, 2.7.1.2
   ATP0 [oryzae_c] + beta-D-Glucose0 [oryzae_c] + 0.01 oryzae_rxn01169_oryzae_c0_oryzae_c upper bound [fraction_reaction] → H+0 [oryzae_c] + ADP0 [oryzae_c] + beta-D-Glucose 6-phosphate0 [oryzae_c]

59. ATP:D-glucosamine 6-phosphotransferase (oryzae_HEX10_oryzae_c), EC 2.7.1.1, 2.7.1.2
   ATP0 [oryzae_c] + GLUM0 [oryzae_c] + 0.01 oryzae_HEX10_oryzae_c upper bound [fraction_reaction] → H+0 [oryzae_c] + ADP0 [oryzae_c] + D-Glucosamine phosphate0 [oryzae_c]

60. ATP:D-fructose 6-phosphotransferase (oryzae_rxn15081_oryzae_c0_oryzae_c), EC 2.7.1.4
   ATP0 [oryzae_c] + D-Fructose0 [oryzae_c] + 0.01 oryzae_rxn15081_oryzae_c0_oryzae_c upper bound [fraction_reaction] → H+0 [oryzae_c] + ADP0 [oryzae_c] + beta-D-Fructose 6-phosphate0 [oryzae_c]

61. ATP:D-mannose 6-phosphotransferase (oryzae_rxn15173_oryzae_c0_oryzae_c), EC 2.7.1.1, 2.7.1.2
   ATP0 [oryzae_c] + alpha-D-Mannose0 [oryzae_c] + 0.01 oryzae_rxn15173_oryzae_c0_oryzae_c upper bound [fraction_reaction] → H+0 [oryzae_c] + ADP0 [oryzae_c] + D-mannose-6-phosphate0 [oryzae_c]

62. ATP:D-mannose 6-phosphotransferase (oryzae_rxn15174_oryzae_c0_oryzae_c), EC 2.7.1.1, 2.7.1.2
   ATP0 [oryzae_c] + beta-D-Mannose0 [oryzae_c] + 0.01 oryzae_rxn15174_oryzae_c0_oryzae_c upper bound [fraction_reaction] → H+0 [oryzae_c] + ADP0 [oryzae_c] + D-mannose-6-phosphate0 [oryzae_c]

63. ATP:alpha-D-glucose 6-phosphotransferase (oryzae_rxn15249_oryzae_c0_oryzae_c), EC 2.7.1.1, 2.7.1.2
   ATP0 [oryzae_c] + alpha-D-Glucose0 [oryzae_c] + 0.01 oryzae_rxn15249_oryzae_c0_oryzae_c upper bound [fraction_reaction] → H+0 [oryzae_c] + ADP0 [oryzae_c] + alpha-D-Glucose 6-phosphate0 [oryzae_c]

64. ATP:D-glucosamine 6-phosphotransferase (oryzae_rxn15284_oryzae_c0_oryzae_c), EC 2.7.1.1, 2.7.1.2
   ATP0 [oryzae_c] + beta-D-Glucosamine0 [oryzae_c] + 0.01 oryzae_rxn15284_oryzae_c0_oryzae_c upper bound [fraction_reaction] → H+0 [oryzae_c] + ADP0 [oryzae_c] + D-Glucosamine phosphate0 [oryzae_c]

65. ATP:D-fructose 6-phosphotransferase (oryzae_rxn15435_oryzae_c0_oryzae_c), EC 2.7.1.4
   ATP0 [oryzae_c] + beta-D-Fructose0 [oryzae_c] + 0.01 oryzae_rxn15435_oryzae_c0_oryzae_c upper bound [fraction_reaction] → H+0 [oryzae_c] + ADP0 [oryzae_c] + beta-D-Fructose 6-phosphate0 [oryzae_c]

66. 2-Phospho-D-glycerate 2,3-phosphomutase (oryzae_PGM_oryzae_c), EC 5.4.2.12
   2-Phospho-D-glycerate0 [oryzae_c] + 0.01 oryzae_PGM_oryzae_c upper bound [fraction_reaction] ⇌ 3-Phosphoglycerate0 [oryzae_c] + 0.01 oryzae_PGM_oryzae_c lower bound [fraction_reaction]
   Genes: oryzae_NC_016616_1_2312312_2310723

67. Ribulose Phosphate 3 Epimerase (oryzae_rxn33862_oryzae_c0_oryzae_c), EC 5.1.3.1
   L-ribulose-5-phosphate0 [oryzae_c] + 0.01 oryzae_rxn33862_oryzae_c0_oryzae_c upper bound [fraction_reaction] ⇌ L-Xylulose 5-phosphate0 [oryzae_c] + 0.01 oryzae_rxn33862_oryzae_c0_oryzae_c lower bound [fraction_reaction]
   Genes: oryzae_NC_016616_1_220543_219851